De Novo Triacylglycerol Biosynthesis TG(14:0/20:4(8Z,11Z,14Z,17Z)/20:0) (SMP0151342)

Organism: Bos taurus
Category: Metabolite Pathway / Metabolic
Propagated by homology from SMP0016819

Description:
A triglyceride (TG, triacylglycerol, TAG, or triacylglyceride) is an ester derived from glycerol and three fatty acids. Triglycerides are the main constituents of body fat in humans and other animals, as well as vegetable fat. They are also present in the blood to enable the bidirectional transference of adipose fat and blood glucose from the liver, and are a major component of human skin oils. (Wikipedia) De novo biosynthesis of triglycerides is also known as the phosphatidic acid pathway, and it is mainly associated with the liver and adipose tissue. All membrane-localized enzymes are coloured dark green in the image. First, dihydroxyacetone phosphate (or glycerone phosphate) from glycolysis is used by the cytosolic enzyme glycerol-3-phosphate dehydrogenase [NAD(+)] to synthesize sn-glycerol 3-phosphate. Second, the mitochondrial outer membrane enzyme glycerol-3-phosphate acyltransferase esterifies an acyl-group to the sn-1 position of sn-glycerol 3-phosphate to form 1-acyl-sn-glycerol 3-phosphate (lysophosphatidic acid or LPA). The next three steps are localized to the endoplasmic reticulum membrane. The enzyme 1-acyl-sn-glycerol-3-phosphate acyltransferase converts LPA into phosphatidic acid (1,2-diacyl-sn-glycerol 3-phosphate) by esterifying an acyl-group to the sn-2 position of the glycerol backbone. Next, magnesium-dependent phosphatidate phosphatase catalyzes the conversion of phosphatidic acid into diacylglycerol. Last, the enzyme diacylglycerol O-acyltransferase synthesizes triacylglycerol from diacylglycerol and a fatty acyl-CoA.

Proteins:
Glycerol-3-phosphate dehydrogenase [NAD(+)], cytoplasmic (GPD1, Q5EA88)

Metabolites:
Coenzyme A; DG(14:0/20:4(8Z,11Z,14Z,17Z)/0:0); Dihydroxyacetone phosphate; Eicosanoyl-CoA; Eicosatetraenoyl-CoA; Glycerol 3-phosphate; Hydrogen Ion; LysoPA(14:0/0:0); NAD; NADH; PA(14:0/20:4(8Z,11Z,14Z,17Z)); Phosphate; Tetradecanoyl-CoA ; TG(14:0/20:4(8Z,11Z,14Z,17Z)/20:0); Water

Reactions among these elements:
1. Dihydroxyacetone phosphate + NADH => Glycerol 3-phosphate + NAD; enzyme: Glycerol-3-phosphate dehydrogenase [NAD(+)], cytoplasmic (GPD1)
2. Tetradecanoyl-CoA  + Glycerol 3-phosphate => Coenzyme A + LysoPA(14:0/0:0); enzyme: Glycerol-3-phosphate acyltransferase (GNPAT), glycerol-3-phosphate acyltransferase
3. LysoPA(14:0/0:0) + Eicosatetraenoyl-CoA => Coenzyme A + PA(14:0/20:4(8Z,11Z,14Z,17Z)); enzyme: 1-Acyl-sn-glycerol-3-phosphate acyltransferase (AGPAT1)
4. PA(14:0/20:4(8Z,11Z,14Z,17Z)) + Water => DG(14:0/20:4(8Z,11Z,14Z,17Z)/0:0) + Phosphate; enzyme: Phosphatidate phosphatase
5. DG(14:0/20:4(8Z,11Z,14Z,17Z)/0:0) + Eicosanoyl-CoA => TG(14:0/20:4(8Z,11Z,14Z,17Z)/20:0) + Coenzyme A; enzyme: Diacylglycerol O-acyltransferase

References:
PMID 16305752, PMID 16276094, PMID 11860120, PMID 19393038, PMID 11827942, PMID 12077321